Starch and sucrose metabolism in Dielma fastidiosa JC13
Subsystem of EMBL GEMs Dielma fastidiosa JC13, a genome-scale metabolic model of Dielma fastidiosa JC13. It holds 3 reactions and 2 genes.
The model file names no subsystems; reactions are grouped by the subsystem or pathway that their identifiers have in BiGG, VMH, KEGG or MetaCyc, so a group may be only a fragment of its pathway.

reaction | equation | compartment | EC | gene rule | PMID
FFSD1r: Beta-fructofuranosidase | H2O + Alpha,alpha'-Trehalose 6-phosphate -> D-Fructose + D-Glucose 6-phosphate | cytosol | - | WP_022939156.1 | -
MAL6PG: Maltose 6  phosphate glucosidase | H2O + Maltose 6'-phosphate -> D-Glucose 6-phosphate + D-Glucose | cytosol | 3.2.1.122 | WP_022939156.1 | -
MALT: Alpha glucosidase | H2O + Maltose -> 2 D-Glucose | cytosol | 3.2.1.20 | WP_022937069.1 | -

Genes: WP_022939156.1, WP_022937069.1